Naphthalene degradation in Lactiplantibacillus plantarum
Subsystem of Lactobacillus plantarum strain Nizo2753 (Tjmoutinho/Lactobacillus), a genome-scale metabolic model of Lactiplantibacillus plantarum. It holds 7 reactions and 6 genes.
The model file names no subsystems; reactions are grouped by the subsystem or pathway that their identifiers have in BiGG, VMH, KEGG or MetaCyc, so a group may be only a fragment of its pathway.

reaction | equation | compartment | EC | gene rule | PMID
rxn04723 | H2O + NAD + 3-Methylsalicylaldehyde ⇌ NADH + 2 H+ + 3-Methylsalicylate | cytosol | 1.2.1.- | 1590_._209_._peg_._2953 | -
(2-naphthyl)methanol:NAD+ oxidoreductase | NAD + (2-Naphthyl)methanol ⇌ NADH + H+ + 2-Naphthaldehyde | cytosol | 1.1.1.1 | 1590_._209_._peg_._1400 or 1590_._209_._peg_._1539 or 1590_._209_._peg_._1782 or 1590_._209_._peg_._469 or 1590_._209_._peg_._877 | -
rxn04737 | H2O + NAD + 2-Naphthaldehyde ⇌ NADH + 2 H+ + 2-Naphthoic acid | cytosol | 1.2.1.- | 1590_._209_._peg_._2953 | -
salicylaldehyde:NAD+ oxidoreductase | H2O + NAD + Salicylaldehyde ⇌ NADH + 2 H+ + SALC | cytosol | 1.2.1.-, 1.2.1.65 | 1590_._209_._peg_._2953 | -
1-hydroxymethylnaphthalene:NAD+ oxidoreductase | NAD + 1-Naphthalenemethanol ⇌ NADH + H+ + 1-Naphthaldehyde | cytosol | 1.1.1.1 | 1590_._209_._peg_._1400 or 1590_._209_._peg_._1539 or 1590_._209_._peg_._1782 or 1590_._209_._peg_._469 or 1590_._209_._peg_._877 | -
rxn04727 | H2O + NAD + 1-Naphthaldehyde ⇌ NADH + 2 H+ + 1-Naphthoic acid | cytosol | 1.2.1.- | 1590_._209_._peg_._2953 | -
rxn04744 | H2O + NAD + 4-Hydroxymethylsalicylaldehyde ⇌ NADH + 2 H+ + 4-Hydroxymethylsalicylate | cytosol | 1.2.1.- | 1590_._209_._peg_._2953 | -

Genes: 1590_._209_._peg_._2953, 1590_._209_._peg_._1400, 1590_._209_._peg_._1539, 1590_._209_._peg_._1782, 1590_._209_._peg_._469, 1590_._209_._peg_._877